One subsystem of SRR9206367.asm1 (Gibbons-Lab/2021_microbiome_course_data), a genome-scale metabolic model of an organism or community that the file does not name: 69 reactions and 2 genes.
The model file names no subsystems; reactions are grouped by the subsystem or pathway that their identifiers have in BiGG, VMH, KEGG or MetaCyc, so a group may be only a fragment of its pathway.

1. D Glycerate 2 phosphate transport via diffusion extracellular to periplasm
   D-Glycerate 2-phosphate [extracellular space] <=> D-Glycerate 2-phosphate [periplasm]

2. 3AMP transport via diffusion (extracellular to periplasm)
   3 AMP [extracellular space] <=> 3 AMP [periplasm]

3. 3CMP transport via diffusion (extracellular to periplasm)
   3 CMP [extracellular space] <=> 3 CMP [periplasm]

4. 3GMP transport via diffusion (extracellular to periplasm)
   Guanosine 3 phosphate [extracellular space] <=> Guanosine 3 phosphate [periplasm]

5. LalaDgluMdap (tripeptide) transport via diffusion (extracellular to periplasm)
   L-alanine-D-glutamate-meso-2,6-diaminoheptanedioate [extracellular space] <=> L-alanine-D-glutamate-meso-2,6-diaminoheptanedioate [periplasm]

6. 3 Phospho D glycerate transport via diffusion extracellular to periplasm
   3-Phospho-D-glycerate [extracellular space] <=> 3-Phospho-D-glycerate [periplasm]

7. 3UMP transport via diffusion (extracellular to periplasm)
   3 UMP [extracellular space] <=> 3 UMP [periplasm]

8. N-Acetyl-D-glucosamine transport via diffusion (extracellular to periplasm)
   N-Acetyl-D-glucosamine [extracellular space] <=> N-Acetyl-D-glucosamine [periplasm]

9. N-acetylmuramate transport via diffusion (extracellular to periplasm)
   N-Acetylmuramate [extracellular space] => N-Acetylmuramate [periplasm]

10. L-alanine transport via diffusion (extracellular to periplasm)
   L-Alanine [extracellular space] <=> L-Alanine [periplasm]

11. GlcNAc-anhMurNAc transport via diffusion (extracellular to periplasm)
   N-Acetyl-D-glucosamine(anhydrous)N-Acetylmuramic acid [extracellular space] <=> N-Acetyl-D-glucosamine(anhydrous)N-Acetylmuramic acid [periplasm]

12. L-asparagine transport via diffusion (extracellular to periplasm)
   L-Asparagine [extracellular space] <=> L-Asparagine [periplasm]

13. Cadmium (Cd+2) transport via diffusion (extracellular to periplasm)
   Cadmium [extracellular space] <=> Cadmium [periplasm]

14. Choline transport via diffusion (extracellular to periplasm)
   Choline [extracellular space] <=> Choline [periplasm]

15. Cellobiose transport transport via diffusion extracellular to periplasm
   Cellobiose [extracellular space] <=> Cellobiose [periplasm]

16. Chloramphenicol transport via diffusion (extracellular to periplasm)
   Chloramphenicol [extracellular space] <=> Chloramphenicol [periplasm]

17. CO2 transport via diffusion (extracellular to periplasm)
   CO2 [extracellular space] <=> CO2 [periplasm]
   Genes: none (spontaneous)

18. Decanoate transport via diffusion (extracellular to periplasm)
   Decanoate (n-C10:0) [extracellular space] <=> Decanoate (n-C10:0) [periplasm]

19. Deoxyguanosine transport via diffusion (extracellular to periplasm)
   Deoxyguanosine [extracellular space] <=> Deoxyguanosine [periplasm]

20. Deoxyinosine transport via diffusion (extracellular to periplasm)
   Deoxyinosine [extracellular space] <=> Deoxyinosine [periplasm]

21. Doxorubicin transport via diffusion (extracellular to periplasm)
   Doxorubicin [extracellular space] <=> Doxorubicin [periplasm]

22. Fructose 6-phosphate transport via diffusion (extracellular to periplasm)
   D-Fructose 6-phosphate [extracellular space] <=> D-Fructose 6-phosphate [periplasm]

23. Iron (II) transport via diffusion (extracellular to periplasm)
   Fe2+ [extracellular space] <=> Fe2+ [periplasm]
   Genes: k141_42_44

24. D-fructose transport via diffusion (extracellular to periplasm)
   D-Fructose [extracellular space] <=> D-Fructose [periplasm]

25. Fusidic acid transport via diffusion (extracellular to periplasm)
   Fusidic acid [extracellular space] <=> Fusidic acid [periplasm]

26. Glucose 6-phosphate transport via diffusion (extracellular to periplasm)
   D-Glucose 6-phosphate [extracellular space] <=> D-Glucose 6-phosphate [periplasm]

27. Beta D-galactose transport via diffusion (extracellular to periplasm)
   Beta D-Galactose [extracellular space] <=> Beta D-Galactose [periplasm]

28. D-galactose transport via diffusion (extracellular to periplasm)
   D-Galactose [extracellular space] <=> D-Galactose [periplasm]

29. D-glucosamine 6-phosphate transport via diffusion (extracellular to periplasm)
   D-Glucosamine 6-phosphate [extracellular space] <=> D-Glucosamine 6-phosphate [periplasm]

30. D-glucuronat transport via diffusion (extracellular to periplasm)
   D-Glucuronate [extracellular space] <=> D-Glucuronate [periplasm]

31. L-glutamine transport via diffusion (extracellular to periplasm)
   L-Glutamine [extracellular space] <=> L-Glutamine [periplasm]

32. Glycine betaine transport via diffusion (extracellular to periplasm)
   Glycine betaine [extracellular space] <=> Glycine betaine [periplasm]

33. Hydrogen peroxide transport via diffusion (external)
   Hydrogen peroxide [extracellular space] <=> Hydrogen peroxide [periplasm]
   Genes: none (spontaneous)

34. H2O transport via diffusion (extracellular to periplasm)
   H2O [extracellular space] <=> H2O [periplasm]
   Genes: none (spontaneous)

35. Hexanoate transport via diffusion (extracellular to periplasm)
   Hexanoate (n-C6:0) [extracellular space] <=> Hexanoate (n-C6:0) [periplasm]

36. L-isoleucine transport via diffusion (extracellular to periplasm)
   L-Isoleucine [extracellular space] <=> L-Isoleucine [periplasm]

37. Indole transport via diffusion (extracellular to periplasm)
   Indole [extracellular space] <=> Indole [periplasm]

38. L-alanyl-L-glutamate transport via diffusion (extracellular to periplasm)
   L-alanine-L-glutamate [extracellular space] <=> L-alanine-L-glutamate [periplasm]

39. L-lysine transport via diffusion (extracellular to periplasm)
   L-Lysine [extracellular space] <=> L-Lysine [periplasm]

40. L-Lyxose transport via diffusion (extracellular to periplasm)
   L-Lyxose [extracellular space] <=> L-Lyxose [periplasm]

41. Mannose 6-phosphate transport via diffusion (extracellular to periplasm)
   D-Mannose 6-phosphate [extracellular space] <=> D-Mannose 6-phosphate [periplasm]

42. Methanol transport via diffusion (extracellular to periplasm)
   Methanol [extracellular space] <=> Methanol [periplasm]
   Genes: none (spontaneous)

43. L-methionine transport via diffusion (extracellular to periplasm)
   L-Methionine [extracellular space] <=> L-Methionine [periplasm]

44. Magnesium (Mg+2) transport via diffusion (extracellular to periplasm)
   Magnesium [extracellular space] <=> Magnesium [periplasm]

45. Mannitol transport via diffusion (extracellular to periplasm)
   D-Mannitol [extracellular space] <=> D-Mannitol [periplasm]

46. Nitrious oxide transport via diffusion (extracellular to periplasm)
   Nitrous oxide [extracellular space] <=> Nitrous oxide [periplasm]

47. Ammonia transport via diffusion (extracellular to periplasm)
   Ammonium [extracellular space] <=> Ammonium [periplasm]
   Genes: none (spontaneous)

48. Oxygen transport via diffusion (extracellular to periplasm)
   O2 [extracellular space] <=> O2 [periplasm]
   Genes: none (spontaneous)

49. Octanoate transport via diffusion (extracellular to periplasm)
   Octanoate (n-C8:0) [extracellular space] <=> Octanoate (n-C8:0) [periplasm]

50. Phenethylacetaldehyde transport via diffusion (extracellular to periplasm)
   Phenylacetaldehyde [extracellular space] <=> Phenylacetaldehyde [periplasm]

51. Phenethylamine transport via diffusion (extracellular to periplasm)
   Phenethylamine [extracellular space] <=> Phenethylamine [periplasm]

52. Phosphoenolpyruvate transport via diffusion extracellular to periplasm
   Phosphoenolpyruvate [extracellular space] <=> Phosphoenolpyruvate [periplasm]

53. Phosphate transport via diffusion (extracellular to periplasm)
   Phosphate [extracellular space] <=> Phosphate [periplasm]

54. Phosphonate transport via diffusion (extracellular to periplasm)
   Phosphonate [extracellular space] <=> Phosphonate [periplasm]

55. L-Prolinylglycine transport via diffusion (extracellular to periplasm)
   L-Prolinylglycine [extracellular space] <=> L-Prolinylglycine [periplasm]

56. Phospho-L-serine transport via diffusion (extracellular to periplasm)
   O-Phospho-L-serine [extracellular space] <=> O-Phospho-L-serine [periplasm]

57. Putrescine transport via diffusion (extracellular to periplasm)
   Putrescine [extracellular space] <=> Putrescine [periplasm]

58. L-rhamnose transport via diffusion (extracellular to periplasm)
   L-Rhamnose [extracellular space] <=> L-Rhamnose [periplasm]

59. Sulfite transport via diffusion (extracellular to periplasm)
   Sulfite [extracellular space] <=> Sulfite [periplasm]

60. Sulfate transport via diffusion (extracellular to periplasm)
   Sulfate [extracellular space] <=> Sulfate [periplasm]
   Genes: k141_53_6

61. Spermidine transport via diffusion (extracellular to periplasm)
   Spermidine [extracellular space] <=> Spermidine [periplasm]

62. Tetrathionate transport via diffusion extracellular to periplasm
   Tetrathionate [extracellular space] <=> Tetrathionate [periplasm]

63. Thymidine transport via diffusion (extracellular to periplasm)
   Thymidine [extracellular space] <=> Thymidine [periplasm]

64. Phospho-L-threonine transport via diffusion (extracellular to periplasm)
   L-Threonine O-3-phosphate [extracellular space] <=> L-Threonine O-3-phosphate [periplasm]

65. Tetracycline transport via diffusion (extracellular to periplasm)
   Tetracycline [extracellular space] <=> Tetracycline [periplasm]

66. UDPglucose transport via diffusion (extracellular to periplasm)
   UDPglucose [extracellular space] <=> UDPglucose [periplasm]

67. L-valine transport via diffusion (extracellular to periplasm)
   L-Valine [extracellular space] <=> L-Valine [periplasm]

68. Xanthosine transport via diffusion (extracellular to periplasm)
   Xanthosine [extracellular space] <=> Xanthosine [periplasm]

69. D-xylose transport via diffusion (extracellular to periplasm)
   D-Xylose [extracellular space] <=> D-Xylose [periplasm]

Genes: k141_42_44, k141_53_6

Subsystem: Transport, Outer Membrane Porin